Tryptophan metabolism in Pseudoalteromonas rubra
Subsystem of KBase model GCF_001482385.1, a genome-scale metabolic model of Pseudoalteromonas rubra. It holds 4 reactions and 5 genes.
The model file names no subsystems; reactions are grouped by the subsystem or pathway that their identifiers have in BiGG, VMH, KEGG or MetaCyc, so a group may be only a fragment of its pathway.

1. L-Tryptophan:oxygen 2-oxidoreductase(decarboxylating) (rxn00479_c0), EC 1.13.12.3
   O2 + L-Tryptophan => H2O + CO2 + Indole-3-acetamide  (cytosol)
   Genes: AT705_RS06540 and AT705_RS14505

2. Indole-3-acetamide amidohydrolase (rxn02222_c0), EC 3.5.1.4
   H2O + Indole-3-acetamide => NH3 + Indoleacetate  (cytosol)
   Genes: AT705_RS11385 and AT705_RS03135

3. L-Tryptophan decarboxy-lyase (rxn00484_c0), EC 4.1.1.105, 4.1.1.28
   L-Tryptophan + H+ => CO2 + Tryptamine  (cytosol)
   Genes: AT705_RS20290

4. 3-(indol-3-yl)pyruvate carboxy-lyase [(2-indol-3-yl)acetaldehyde-forming] (rxn01450_c0), EC 4.1.1.43, 4.1.1.74
   H+ + Indolepyruvate => CO2 + Indoleacetaldehyde  (cytosol)
   Genes: AT705_RS20290

Genes: AT705_RS06540, AT705_RS14505, AT705_RS20290, AT705_RS11385, AT705_RS03135